# Cardiolipin Biosynthesis CL(13:0/a-17:0/19:0/i-21:0) (PW272971)

Organism: Mus musculus
Category: Metabolic
Propagated by homology from PW198480

## Description
Cardiolipin (CL) is an important component of the inner mitochondrial membrane where it constitutes about 20% of the total lipid composition. It is essential for the optimal function of numerous enzymes that are involved in mitochondrial energy metabolism (Wikipedia). Cardiolipin biosynthesis occurs mainly in the mitochondria, but there also exists an alternative synthesis route for CDP-diacylglycerol that takes place in the endoplasmic reticulum. This second route may supplement this pathway. All membrane-localized enzymes are coloured dark green in the image. First, dihydroxyacetone phosphate (or glycerone phosphate) from glycolysis is used by the cytosolic enzyme glycerol-3-phosphate dehydrogenase [NAD(+)] to synthesize sn-glycerol 3-phosphate. Second, the mitochondrial outer membrane enzyme glycerol-3-phosphate acyltransferase esterifies an acyl-group to the sn-1 position of sn-glycerol 3-phosphate to form 1-acyl-sn-glycerol 3-phosphate (lysophosphatidic acid or LPA). Third, the enzyme 1-acyl-sn-glycerol-3-phosphate acyltransferase converts LPA into phosphatidic acid (PA or 1,2-diacyl-sn-glycerol 3-phosphate) by esterifying an acyl-group to the sn-2 position of the glycerol backbone. PA is then transferred to the inner mitochondrial membrane to continue cardiolipin synthesis. Fourth, magnesium-dependent phosphatidate cytidylyltransferase catalyzes the conversion of PA into CDP-diacylglycerol. Fifth, CDP-diacylglycerol--glycerol-3-phosphate 3-phosphatidyltransferase synthesizes phosphatidylglycerophosphate (PGP). Sixth, phosphatidylglycerophosphatase and protein-tyrosine phosphatase dephosphorylates PGP to form phosphatidylglycerol (PG). Last, cardiolipin synthase catalyzes the synthesis of cardiolipin by transferring a phosphatidyl group from a second CDP-diacylglycerol to PG. It requires a divalent metal cation cofactor.